One subsystem of AGORA 1.03 Bacillus firmus DS1, a genome-scale metabolic model of Bacillus firmus DS1: 3 reactions and 7 genes.

1. Carboxylic Acid Dissociation
   CO2 + H2O <-> H+ + Bicarbonate  (cytosol)
   Genes: g.209412.CDS.3575

2. Inorganic Triphosphatase, EC 3.6.1.25
   H2O + triphosphate(5-) -> H+ + phosphate + Diphosphate  (cytosol)

3. Peroxidase (Multiple Substrates), EC 1.11.1.21, 1.11.1.6, 1.11.1.7
   Hydrogen peroxide + methanol -> formaldehyde + 2 H2O  (cytosol)
   Genes: g.209412.CDS.4253 or g.209412.CDS.3889 or g.209412.CDS.423 or g.209412.CDS.2578 or g.209412.CDS.4469 or g.209412.CDS.203

Subsystem: Miscellaneous